One subsystem of The Consensus Genome-Scale Metabolic Model of Yeast (hongzhonglu/digital_cell_course), a genome-scale metabolic model of Saccharomyces cerevisiae S288C: 3 reactions.

reaction | equation | compartment | EC | gene rule | PMID
bicarbonate formation | CO2 + H2O ⇌ bicarbonate + H+ | mitochondrion | - | - | -
bicarbonate formation | CO2 + H2O ⇌ bicarbonate + H+ | nucleus | - | - | -
bicarbonate formation | CO2 + H2O ⇌ bicarbonate + H+ | extracellular | - | - | -

Subsystem: Nitrogen metabolism